One subsystem of lane122s000600_bin.1.s (franciscozorrilla/soil_auxo), a genome-scale metabolic model of an organism or community that the file does not name: 4 reactions and 4 genes.
The model file names no subsystems; reactions are grouped by the subsystem or pathway that their identifiers have in BiGG, VMH, KEGG or MetaCyc, so a group may be only a fragment of its pathway.

reaction | equation | compartment | EC | gene rule | PMID
Methylglyoxal synthase | Dihydroxyacetone phosphate => Methylglyoxal + Phosphate | cytosol | 4.2.3.3 | NODE_6_length_290762_cov_5_983243_201 (can also be spontaneous) | -
Aldose reductase (methylglyoxal) | H+ + Methylglyoxal + NADPH => Acetol cytosol + NADP+ | cytosol | 1.1.1.- | NODE_3_length_419379_cov_5_791608_233 | -
Lactoylglutathione lyase | Reduced glutathione + Methylglyoxal => (R)-S-Lactoylglutathione | cytosol | 4.4.1.5 | NODE_5_length_295374_cov_5_771803_259 | -
Hydroxyacylglutathione hydrolase | H2O + (R)-S-Lactoylglutathione => Reduced glutathione + H+ + D-Lactate | cytosol | 3.1.2.6 | NODE_3_length_419379_cov_5_791608_20 | -

Subsystem: Methylglyoxal Metabolism